Pyruvate metabolism in Delftia acidovorans
Subsystem of Delftia acidovorans SPH-1 (cgj-tang/MAMBO_MCMC_run), a genome-scale metabolic model of Delftia acidovorans. It holds 13 reactions and 31 genes.
The model file names no subsystems; reactions are grouped by the subsystem or pathway that their identifiers have in BiGG, VMH, KEGG or MetaCyc, so a group may be only a fragment of its pathway.

1. aldehyde dehydrogenase (aminoacetaldehyde, nad[c]) (AACGLYDH), EC 1.2.1.3
   Aminoacetaldehyde + Water + Nicotinamide adenine dinucleotide <-> Glycine + 2 proton + Nicotinamide adenine dinucleotide - reduced  (cytosol)
   Genes: g.1274.peg.5917 or g.1274.peg.6055 or g.1274.peg.2851 or g.1274.peg.4977 or g.1274.peg.2033

2. acetate kinase (ACKr), EC 2.7.2.1
   acetate + ATP <-> Acetyl phosphate + ADP  (cytosol)
   Genes: g.1274.peg.5262

3. phosphotransacetylase (PTAr), EC 2.3.1.8
   Acetyl-CoA + hydrogenphosphate <-> Acetyl phosphate + Coenzyme A  (cytosol)
   Genes: g.1274.peg.1603 or g.1274.peg.5285

4. acetyl-CoA synthetase (ACS), EC 6.2.1.1
   acetate + ATP + Coenzyme A -> Acetyl-CoA + AMP + Diphosphate  (cytosol)
   Genes: g.1274.peg.504 or g.1274.peg.1804

5. acetaldehyde dehydrogenase (acetylating) (ACALD), EC 1.2.1.10
   acetaldehyde + Coenzyme A + Nicotinamide adenine dinucleotide <-> Acetyl-CoA + proton + Nicotinamide adenine dinucleotide - reduced  (cytosol)

6. Acetyl-CoA:carbon-dioxide ligase (ADP-forming) (ACCOACL), EC 6.4.1.2
   Acetyl-CoA + Carboxybiotin-carboxyl-carrier protein -> Holocarboxylase (biotin covalent bound to Lys residue of apoC) + Malonyl-CoA  (cytosol)
   Genes: g.1274.peg.4337 and g.1274.peg.1871

7. 2-Oxogluterate synthase (AKGS), EC 1.2.4.2, 1.8.1.4, 2.3.1.61
   carbon dioxide + Nicotinamide adenine dinucleotide - reduced + Succinyl-CoA -> 2-Oxoglutarate + Coenzyme A + Nicotinamide adenine dinucleotide  (cytosol)
   Genes: 398578.3.peg.3482 or 398578.3.peg.3483 or 398578.3.peg.3484

8. alcohol dehydrogenase (ethanol) (ALCD2x), EC 1.1.1.1
   ethanol + Nicotinamide adenine dinucleotide <-> acetaldehyde + proton + Nicotinamide adenine dinucleotide - reduced  (cytosol)
   Genes: g.1274.peg.4424 or g.1274.peg.3926 or g.1274.peg.2812 or g.1274.peg.5653 or g.1274.peg.1094 or g.1274.peg.1875 or g.1274.peg.2784 or g.1274.peg.1094 or g.1274.peg.3926 or g.1274.peg.5653 or g.1274.peg.2812 or g.1274.peg.4424 or g.1274.peg.1875 or g.1274.peg.2784

9. lactaldehyde dehydrogenase (LCADi_D), EC 1.2.1.21
   Water + (R)-lactaldehyde + Nicotinamide adenine dinucleotide -> 2 proton + (R)-lactate + Nicotinamide adenine dinucleotide - reduced  (cytosol)
   Genes: g.1274.peg.5439 or g.1274.peg.1617

10. D-Lactate dehydrogenase irreversible (D_LACD), EC 1.1.2.4, 1.1.2.5
   2 Ferricytochrome c + (R)-lactate -> 2 Ferrocytochrome C + 2 proton + pyruvate  (cytosol)
   Genes: g.1274.peg.2520

11. L-Lactate dehydrogenase, reversible (L_LACDr), EC 1.1.2.3
   2 Ferricytochrome c + (S)-lactate <-> 2 Ferrocytochrome C + 2 proton + pyruvate  (cytosol)
   Genes: g.1274.peg.5127 or g.1274.peg.2808 or g.1274.peg.5577 or g.1274.peg.268 or g.1274.peg.4896 or g.1274.peg.4613

12. D-lactate dehydrogenase (LDH_D), EC 1.1.1.28
   (R)-lactate + Nicotinamide adenine dinucleotide <-> proton + Nicotinamide adenine dinucleotide - reduced + pyruvate  (cytosol)
   Genes: g.1274.peg.2520 or g.1274.peg.2520

13. pyruvaldehyde NAD oxidoreductase (MTHGXLDH)
   Water + methylglyoxal + Nicotinamide adenine dinucleotide <-> 2 proton + Nicotinamide adenine dinucleotide - reduced + pyruvate  (cytosol)
   Genes: g.1274.peg.5439 or g.1274.peg.1617

Genes: g.1274.peg.5917, g.1274.peg.6055, g.1274.peg.2851, g.1274.peg.4977, g.1274.peg.2033, g.1274.peg.4337, g.1274.peg.1871, g.1274.peg.5262, g.1274.peg.504, g.1274.peg.1804, 398578.3.peg.3482, 398578.3.peg.3483, 398578.3.peg.3484, g.1274.peg.4424, g.1274.peg.3926, g.1274.peg.2812, g.1274.peg.5653, g.1274.peg.1094, g.1274.peg.1875, g.1274.peg.2784, g.1274.peg.2520, g.1274.peg.5439, g.1274.peg.1617, g.1274.peg.5127, g.1274.peg.2808, g.1274.peg.5577, g.1274.peg.268, g.1274.peg.4896, g.1274.peg.4613, g.1274.peg.1603, g.1274.peg.5285